SRR9206118.asm1 (Gibbons-Lab/2021_microbiome_course_data): Starch and sucrose metabolism
Organism: an organism or community that the file does not name
12 reactions and 9 genes.
The model file names no subsystems; reactions are grouped by the subsystem or pathway that their identifiers have in BiGG, VMH, KEGG or MetaCyc, so a group may be only a fragment of its pathway.

1. Beta-glucosidase, EC 3.2.1.21, 3.2.1.74
   Cellobiose + H2O ⇌ 2 D-Glucose  (cytosol)
   Genes: k141_17_25 or k141_39_170

2. Maltose 6  phosphate glucosidase, EC 3.2.1.122
   H2O + Maltose 6'-phosphate ⇌ D-Glucose 6-phosphate + D-Glucose  (cytosol)

3. Beta-glucoside kinase
   ATP + Cellobiose + H2O → ADP + D-Glucose 6-phosphate + D-Glucose + H+  (cytosol)
   Genes: k141_16_14

4. Glycogen synthase  ADPGlc   4 units
   4 ADPglucose → 4 ADP + Glycogen 4 units linear glucan + 4 H+  (cytosol)

5. 1 4 alpha glucan branching enzyme  glyg4n   bglyg4n
   Glycogen 4 units linear glucan → Branching glycogen 4 units  (cytosol)

6. Glycogen debranching enzyme  bglyg4n   glyg4n
   Branching glycogen 4 units → Glycogen 4 units linear glucan  (cytosol)
   Genes: k141_149_9

7. Isoamylase
   Branching glycogen 4 units + H2O → Maltotetraose  (cytosol)
   Genes: k141_149_9

8. RXN-12960
   ATP + Maltose ⇌ ADP + H+ + Alpha-maltose 1-phosphate  (cytosol)
   Genes: k141_60_2

9. Maltosyltransferase  4 units specific
   2 Alpha-maltose 1-phosphate → Glycogen 4 units linear glucan + 2 Phosphate  (cytosol)

10. Alpha glucosidase, EC 3.2.1.20
   H2O + Maltose → 2 D-Glucose  (cytosol)
   Genes: k141_29_13 or k141_61_25

11. MNXR86162
   Maltose + Phosphate → H2O + Maltose 6'-phosphate  (cytosol)
   Genes: k141_127_8

12. PGMT_2
   Beta D Glucose 1 phosphate → D-Glucose 6-phosphate  (cytosol)
   Genes: k141_21_9

Genes: k141_17_25, k141_39_170, k141_16_14, k141_149_9, k141_60_2, k141_29_13, k141_61_25, k141_127_8, k141_21_9